Pathway: Amino sugar and nucleotide sugar metabolism - Dehalobacter sp. TBBPA1
KEGG pathway deht00520
Organism: Dehalobacter sp. TBBPA1 (Prokaryotes > Bacteria > Clostridia > Dehalobacter)
Genes are placed on KEGG's reference pathway by orthology. The organism may not use every step.
Only part of this genome's gene assignments is listed here.
Class: Metabolism > Glycan biosynthesis and metabolism

Reactions:
  UDP-glucose <=> UDP-alpha-D-galactose (R00291, EC 5.1.3.2). Catalysed by UDP-glucose 4-epimerase: galE (AB3489_05430).
